One subsystem of C_beijerinckii_13821 (DriesClose/Validation-PaRMMoSaHN), a genome-scale metabolic model of an organism or community that the file does not name: 4 reactions and 5 genes.

- H2O + CO2 + NH3 + 2 ATP => Phosphate + 3 H+ + 2 ADP + Carbamoylphosphate in the cytosol. Carbon-dioxide:ammonia ligase (ADP-forming,carbamate-phosphorylating) (EC 6.3.4.16, 2.7.2.5), encoded by EGBHEG_23000. KEGG R00149; MetaNetX MNXR96884.
- Carbamoylphosphate + Ornithine => Phosphate + H+ + Citrulline in the cytosol. Carbamoyl-phosphate:L-ornithine carbamoyltransferase (EC 2.1.3.3), encoded by EGBHEG_03405 or EGBHEG_08755. KEGG R01398; MetaNetX MNXR102137.
- ATP + L-Aspartate + Citrulline => PPi + 2 H+ + AMP + L-Argininosuccinate in the cytosol. L-Citrulline:L-aspartate ligase (AMP-forming) (EC 6.3.4.5), encoded by EGBHEG_08785. MetaNetX MNXR95949.
- L-Argininosuccinate <=> Fumarate + L-Arginine in the cytosol. 2-(Nomega-L-arginino)succinate arginine-lyase (fumarate-forming) (EC 4.3.2.1), encoded by EGBHEG_08780. MetaNetX MNXR95948.

Subsystem: urea cycle